Methane metabolism in an organism or community that the file does not name
Subsystem of 1496.17442.PATRIC.KEGGprot.bhi (csbl/cdifficile_diet_interactions), a genome-scale metabolic model of an organism or community that the file does not name. It holds 16 reactions and 32 genes.
The model file names no subsystems; reactions are grouped by the subsystem or pathway that their identifiers have in BiGG, VMH, KEGG or MetaCyc, so a group may be only a fragment of its pathway.
The model names genes by KEGG entries, such as dfl:DFE_1350. These are probably homologs, not this organism's own genes.

reaction | equation | compartment | EC | gene rule | PMID
rxn07849_c: rxn07849 | Formylmethanofuran + H2O <=> Formate + Methanofuran | cytosol | 1.2.99.5 | dfl:DFE_1350 or pdc:CDIF630_00293 or mhi:Mhar_0798 or dth:DICTH_1969 | -
rxn33750_c: Formate dehydrogenase (NADP+) | NADP + Formate => NADPH + CO2 | cytosol | 1.17.1.10, 1.2.1.43 | chy:CHY_0733 or psel:GM415_12865 | -
rxn31335_c: Fructose-Bisphosphate Aldolase, Putative | Glyceraldehyde3-phosphate + Glycerone-phosphate <=> D-fructose-1,6-bisphosphate | cytosol | 4.1.2.13 | cdc:CD196_2932 or cdc:CD196_0388 | -
rxn34257_c: Phosphofructokinase | D-fructose-6-phosphate + ATP <=> D-fructose-1,6-bisphosphate + ADP + H+ | cytosol | 2.7.1.11 | pdc:CDIF630_03359 or cdf:CD630_31100 or cdf:CD630_33950 | -
rxn31218_c: Fructose-1,6-Bisphosphatase, Putative / D-Fructose-1,6-Bisphosphate 1-Phosphohydrolase, Putative / Fbpase, Putative | H2O + D-fructose-1,6-bisphosphate <=> Phosphate + D-fructose-6-phosphate | cytosol | 3.1.3.11 | cdc:CD196_1051 | -
rxn03644_c: D-Arabino-Hex-3-Ulose-6-Phosphate Isomerase | D-arabino-6-Phospho-hex-3-ulose <=> D-fructose-6-phosphate | cytosol | 5.3.1.27 | ast:Asulf_00165 | -
rxn16235_c: (2S)-Lactyl-2-Diphospho-5'-Guanosine:7,8-Didemethyl-8-Hydroxy-5-Deazariboflavin Lactylphosphotransferase | 7,8-didemethyl-8-hydroxy-5-deazariboflavin + lactyl-(2)-diphospho-(5')-guanosine => 10-[(2S,3S,4R)-5-{[(1S)-1-carboxylatoethyl phosphonato]oxy}-2,3,4-trihydroxypentyl]-8-hydroxy- 2,4-dioxo-2H,3H,4H,10H-pyrimido[4,5-b]quinolin-3-ide + H+ + GMP | cytosol | 2.7.8.28 | mete:tca_00979 | -
rxn16236_c: L-glutamate:coenzyme F420-0 ligase (GDP-forming) | 10-[(2S,3S,4R)-5-{[(1S)-1-carboxylatoethyl phosphonato]oxy}-2,3,4-trihydroxypentyl]-8-hydroxy- 2,4-dioxo-2H,3H,4H,10H-pyrimido[4,5-b]quinolin-3-ide + L-Glutamate + GTP => Coenzyme F420-1 + Phosphate + GDP + H+ | cytosol | 6.3.2.31 | rxy:Rxyl_0973 or kbs:EPA93_18905 or mst:Msp_1402 | -
rxn16237_c: L-glutamate:coenzyme F420-1 ligase (GDP-forming) | Coenzyme F420-1 + L-Glutamate + GTP => Coenzyme F420 + Phosphate + GDP + H+ | cytosol | 6.3.2.34 | rxy:Rxyl_0973 or kbs:EPA93_18905 or mst:Msp_1402 | -
rxn03126_c: Coenzyme B:coenzyme M:methanophenazine oxidoreductase | CoM-S-S-CoB + Dihydromethanophenazine <=> HTP + Methanophenazine + CoM | cytosol | 1.8.98.1 | mhaz:BHR79_08975 | -
rxn15963_c: Methanol:Coenzyme M Methyltransferase | Methanol + CoM => Methyl CoM + H2O | cytosol | 2.1.1.-, 2.1.1.90 | psor:RSJ16_12550 or mmak:MMKA1_09170 | -
rxn16845_c: dimethylamine:5-hydroxybenzimidazolylcobamide Co-methyltransferase | (CH3)2NH + CoM <=> Methanamine + Methyl CoM | cytosol | 2.1.1.249 | ccb:Clocel_1248 or psor:RSJ16_09065 | -
rxn01160_c: Methylamine:L-glutamate N-methyltransferase | Methanamine + L-Glutamate <=> N-Methyl-L-glutamate + NH3 | cytosol | 2.1.1.21 | pdc:CDIF630_00947 | -
rxn33380_c: carbon-monoxide,water:ferredoxin oxidoreductase | CO2 + 3 H+ + Reducedferredoxin <=> H2O + CO + Oxidizedferredoxin | cytosol | 1.2.7.4 | dhy:DESAM_22496 or cdf:CD630_01740 or cdc:CD196_0661 or cdf:CD630_01750 or tfr:BR63_06570 | -
rxn15962_c: Carbon Monoxide Dehydrogenase/Acetyl-Coa Synthase (Codh/Acs) | 5-Methyl-H4MPT + CoA + CO => Acetyl-CoA + H+ + H4MPT | cytosol | 1.2.7.4, 1.2.99.2, 2.1.1.- | cdf:CD630_07260 or cdf:CD630_07250 | -
rxn15964_c: 5,10-methylenetetrahydromethanopterin:glycine hydroxymethyltransferase | H4MPT + L-Serine <=> 5,10-Methylenetetrahydromethanopterin + H2O + Glycine | cytosol | 2.1.2.-, 2.1.2.1 | cdf:CD630_27260 or cdf:CD630_28340 | -

Genes: dfl:DFE_1350, pdc:CDIF630_00293, mhi:Mhar_0798, dth:DICTH_1969, pdc:CDIF630_03359, cdf:CD630_31100, cdf:CD630_33950, cdc:CD196_2932, cdc:CD196_0388, cdf:CD630_27260, cdf:CD630_28340, rxy:Rxyl_0973, kbs:EPA93_18905, mst:Msp_1402, mete:tca_00979, psor:RSJ16_12550, mmak:MMKA1_09170, mhaz:BHR79_08975, pdc:CDIF630_00947, cdf:CD630_07260, cdf:CD630_07250, dhy:DESAM_22496, cdf:CD630_01740, cdc:CD196_0661, cdf:CD630_01750, tfr:BR63_06570, chy:CHY_0733, psel:GM415_12865, cdc:CD196_1051, ast:Asulf_00165, ccb:Clocel_1248, psor:RSJ16_09065